ArabidopsisCoreModel (emilpaulitz/PCM): photorespiration,MetaCyc:photorespiration III,MetaCyc:photorespiration I
Organism: an organism or community that the file does not name
3 reactions and 6 genes.

1. GCEA kinase (GCEAK_h), EC 2.7.1.31
   ATP + Glycerate → H+ + ADP + (R)-3-phosphoglycerate  (chloroplast)
   KEGG R01514

2. RuBisCO (RBO_h), EC 4.1.1.39
   O2 + Ribulose 1,5-bisphosphate + 3 rubisco carboxylation/oxygenation constraint → 2 H+ + (R)-3-phosphoglycerate + 2-Phosphoglycolate  (chloroplast)
   Genes: (At1g67090 and (NC_001879.2_prot_NP_054507.1_84034 or NC_001879.2_prot_NP_054507.1_33)) or (At5g38410 and (NC_001879.2_prot_NP_054507.1_84034 or NC_001879.2_prot_NP_054507.1_33)) or (At5g38420 and (NC_001879.2_prot_NP_054507.1_84034 or NC_001879.2_prot_NP_054507.1_33)) or (At5g38430 and (NC_001879.2_prot_NP_054507.1_84034 or NC_001879.2_prot_NP_054507.1_33))
   KEGG R03140

3. 2-phosphoglycolate phosphohydrolase (R01334), EC 3.1.3.18
   H2O + 2-Phosphoglycolate → Orthophosphate + Glycolate  (chloroplast)
   KEGG R01334